One subsystem of BC03LN_50 (blhansen/GEM_method_review), a genome-scale metabolic model of an organism or community that the file does not name: 16 reactions and 11 genes.
The model file names no subsystems; reactions are grouped by the subsystem or pathway that their identifiers have in BiGG, VMH, KEGG or MetaCyc, so a group may be only a fragment of its pathway.

- FADH2(2-) + zymosterol → FAD + 5alpha-cholest-8-en-3beta-ol in the endoplasmic reticulum. 24-dehydrocholesterol reductase [Precursor], encoded by HGNC:2859.
- 5alpha-cholest-8-en-3beta-ol → 5alpha-cholest-7-en-3beta-ol in the endoplasmic reticulum. 3-beta-hydroxysteroid-delta(8),delta(7)-isomerase (EC 5.3.3.5), encoded by HGNC:3133.
- H+ + 5alpha-cholest-7-en-3beta-ol + NADPH(4-) + dioxygen → cholesta-5,7-dien-3beta-ol + 2 H2O + NADP(3-) in the endoplasmic reticulum. Lathosterol oxidase (EC 1.14.21.6), encoded by HGNC:10547 or HGNC:2651.
- cholesta-5,7-dien-3beta-ol + H+ + NADPH(4-) → cholesterol + NADP(3-) in the endoplasmic reticulum. 7-dehydrocholesterol reductase (EC 1.3.1.21), encoded by HGNC:2860.
- 4beta-methylzymosterol-4alpha-carboxylic acid + NADP(3-) → 3-dehydro-4-methylzymosterol + CO2 + H+ + NADPH(4-) in the endoplasmic reticulum. C-3 sterol dehydrogenase (4-methylzymosterol), encoded by HGNC:13398.
- 14-demethyllanosterol + 3 H+ + 3 NADPH(4-) + 3 dioxygen → 4beta-methylzymosterol-4alpha-carboxylic acid + 4 H2O + 3 NADP(3-) in the endoplasmic reticulum. C-4 sterol methyl oxidase (4,4-dimethylzymosterol), encoded by HGNC:10545.
- 4beta-methylzymosterol-4alpha-carboxylic acid + NAD(1-) → 3-dehydro-4-methylzymosterol + CO2 + H+ + NADH(2-) in the endoplasmic reticulum. C-3 sterol dehydrogenase (4-methylzymosterol) (EC 5.3.3.1), encoded by HGNC:13398.
- H+ + NADPH(4-) + dioxygen + squalene → (S)-2,3-epoxysqualene + H2O + NADP(3-) in the endoplasmic reticulum. Squalene epoxidase, endoplasmic reticular (NADP) (EC 1.14.13.132, 1.14.14.17, 1.14.99.7), encoded by HGNC:11279.
- 2 2-trans,6-trans-farnesyl diphosphate(3-) + H+ + NADPH(4-) → NADP(3-) + 2 diphosphate(3-) + squalene in the endoplasmic reticulum. Squalene synthase (EC 2.5.1.21), encoded by HGNC:3629.
- prenyl diphosphate(3-) + isopentenyl diphosphate(3-) → geranyl diphosphate(3-) + diphosphate(3-) in the peroxisome. dimethylallyltranstransferase (EC 2.5.1.1), encoded by HGNC:3631.
- geranyl diphosphate(3-) + isopentenyl diphosphate(3-) → 2-trans,6-trans-farnesyl diphosphate(3-) + diphosphate(3-) in the peroxisome. geranyltranstransferase (EC 2.5.1.10), encoded by HGNC:3631.
- zymosterol → 5alpha-cholesta-7,24-dien-3beta-ol in the endoplasmic reticulum. 3-beta-hydroxysteroid-delta(8),delta(7)-isomerase (EC 5.3.3.5), encoded by HGNC:3133.
- 5alpha-cholesta-7,24-dien-3beta-ol + FADH2(2-) → FAD + 5alpha-cholest-7-en-3beta-ol in the endoplasmic reticulum. 24-dehydrocholesterol reductase [Precursor], encoded by HGNC:2651 or HGNC:2859.
- 2 H+ + lanosterol + 3 NADPH(4-) + 3 dioxygen → 4,4-dimethyl-5alpha-cholesta-8,14,24-trien-3beta-ol + formate + 4 H2O + 3 NADP(3-) in the cytoplasm. cytochrome P450 lanosterol 14-alpha-demethylase (NADP), encoded by HGNC:2648.
- lanosterol + NADPH(4-) + 2 dioxygen ⇌ 4,4-dimethyl-5alpha-cholesta-8,14,24-trien-3beta-ol + formate + 2 H2O + NADP(3-) in the cytoplasm. RE3181, no gene assigned.
- acetoacetate + ATP(4-) + coenzyme A(4-) → acetoacetyl-CoA(4-) + AMP(2-) + diphosphate(3-) in the mitochondrion. Acetoacetate:CoA ligase (AMP-forming) Butanoate metabolism EC:6.2.1.16, no gene assigned.

Subsystem: Cholesterol metabolism